One subsystem of Path2Models BMID000000141938, a genome-scale metabolic model of Parvibaculum lavamentivorans (strain DS-1 / DSM 13023 / NCIMB 13966): 19 reactions and 26 genes.
The model assigns no subsystems; reactions are grouped by the KEGG pathway of their KEGG reaction, so a group may be only a fragment of its pathway. Arrows are two-way because the pipeline did not curate directions.

1. N-Methylhistamine:oxygen oxidoreductase (deaminating) (copper-containing), EC 1.4.3.4
   H2O + N(tele)-methylhistaminium + dioxygen <-> NH4(+) + hydrogen peroxide + 1-methylimidazole-4-acetaldehyde  (intracellular)
   Genes: Plav_2453

2. L-histidine ammonia-lyase (urocanate-forming), EC 4.3.1.3
   NH4(+) + trans-urocanate <-> L-histidine zwitterion  (intracellular)
   Genes: Plav_1493 or MetaCyc_GHQA_1511_MONOMER

3. L-histidinal:NAD+ oxidoreductase, EC 1.1.1.23
   H2O + L-histidinal + NAD(+) <-> 2 H(+) + NADH(2-) + L-histidine zwitterion  (intracellular)
   Genes: Plav_0521 or MetaCyc_GHQA_529_MONOMER

4. Imidazole acetaldehyde:NAD+ oxidoreductase, EC 1.2.1.3
   2 H(+) + NADH(2-) + imidazole-4-acetate <-> imidazole-4-acetaldehyde + H2O + NAD(+)  (intracellular)
   Genes: Plav_1859

5. L-Histidinol:NAD+ oxidoreductase, EC 1.1.1.23
   H(+) + NADH(2-) + L-histidinal <-> L-histidinol(1+) + NAD(+)  (intracellular)
   Genes: Plav_0521 or MetaCyc_GHQA_529_MONOMER

6. L-Histidinol-phosphate phosphohydrolase, EC 3.1.3.15
   L-histidinol(1+) + phosphate <-> L-histidinol phosphate(1-) + H2O  (intracellular)
   Genes: MetaCyc_GHQA_1920_MONOMER or MetaCyc_GHQA_2007_MONOMER

7. 5-Amino-2-oxopentanoate:2-oxoglutarate aminotransferase, EC 2.6.1.9
   3-(imidazol-4-yl)-2-oxopropyl phosphate(2-) + L-glutamate <-> L-histidinol phosphate(1-) + 2-oxoglutarate  (intracellular)
   Genes: Plav_1583 or MetaCyc_GHQA_1601_MONOMER

8. R00270
   H(+) + H2O + 4-oxoglutaramate <-> H(+) + NH4(+) + 2-oxoglutarate  (intracellular)

9. N-Formimino-L-glutamate iminohydrolase, EC 3.5.3.13
   H2O + N-formimidoyl-L-glutamate(1-) <-> N-formyl-L-glutamate(2-) + NH4(+)  (intracellular)

10. N-Formyl-L-glutamate amidohydrolase, EC 3.5.1.68
   formate + L-glutamate <-> N-formyl-L-glutamate(2-) + H2O  (intracellular)
   Genes: MetaCyc_GHQA_2022_MONOMER or MetaCyc_GHQA_2058_MONOMER

11. 1-(5-phospho-D-ribosyl)-ATP:diphosphate phospho-alpha-D-ribosyl-transferase, EC 2.4.2.17
   ATP + 5-phosphoribosyl diphosphate <-> diphosphate(3-) + 1-(5-phospho-D-ribosyl)-ATP  (intracellular)
   Genes: Plav_0599 or Plav_0600 or MetaCyc_GHQA_610_MONOMER

12. Phosphoribosyl-ATP pyrophosphohydrolase, EC 3.6.1.31
   H(+) + diphosphate(3-) + 1-(5-phosphoribosyl)-5'-AMP <-> 1-(5-phospho-D-ribosyl)-ATP + H2O  (intracellular)
   Genes: Plav_1230 or MetaCyc_GHQA_1244_MONOMER

13. D-erythro-1-(Imidazol-4-yl)glycerol 3-phosphate hydro-lyase, EC 4.2.1.19
   3-(imidazol-4-yl)-2-oxopropyl phosphate(2-) + H2O <-> D-erythro-1-(imidazol-4-yl)glycerol 3-phosphate(2-)  (intracellular)
   Genes: Plav_1237 or MetaCyc_GHQA_1251_MONOMER

14. R04558, EC 2.4.2.-, 4.1.3.-
   H(+) + D-erythro-1-(imidazol-4-yl)glycerol 3-phosphate(2-) + 5-amino-1-(5-phospho-D-ribosyl)imidazole-4-carboxamide(2-) + L-glutamate <-> 5-[(5-phospho-1-deoxy-D-ribulos-1-ylimino)methylamino]-1-(5-phospho-D-ribosyl)imidazole-4-carboxamide + L-glutamine zwitterion  (intracellular)
   Genes: Plav_1233 or Plav_1235 or MetaCyc_GHQA_1247_MONOMER

15. N-(5'-Phospho-D-ribosylformimino)-5-amino-1- (5''-phospho-D-ribosyl)-4-imidazolecarboxamide ketol-isomerase, EC 5.3.1.16
   1-(5-phospho-D-ribosyl)-5-[(5-phospho-D-ribosylamino)methylideneamino]imidazole-4-carboxamide(4-) <-> 5-[(5-phospho-1-deoxy-D-ribulos-1-ylimino)methylamino]-1-(5-phospho-D-ribosyl)imidazole-4-carboxamide  (intracellular)
   Genes: Plav_1234 or MetaCyc_GHQA_1248_MONOMER

16. 1-(5-phospho-D-ribosyl)-AMP 1,6-hydrolase, EC 3.5.4.19
   1-(5-phospho-D-ribosyl)-5-[(5-phospho-D-ribosylamino)methylideneamino]imidazole-4-carboxamide(4-) <-> 1-(5-phosphoribosyl)-5'-AMP + H2O  (intracellular)
   Genes: Plav_2663 or MetaCyc_GHQA_2693_MONOMER

17. R04282
   H(+) + H2O + 4-Imidazolone-5-propanoate <-> H(+) + formyl-isoglutamine  (intracellular)

18. 4-imidazolone-5-propanoate amidohydrolase, EC 3.5.2.7
   H(+) + H2O + 4-Imidazolone-5-propanoate <-> H(+) + N-formimidoyl-L-glutamate(1-)  (intracellular)
   Genes: MetaCyc_GHQA_1511_MONOMER

19. 4,5-Dihydro-4-oxo-5-imidazolepropanoate hydro-lyase, EC 4.2.1.49
   H(+) + 4-Imidazolone-5-propanoate <-> H(+) + H2O + trans-urocanate  (intracellular)

Subsystem: Histidine metabolism